Recon3D (draeger-lab/ModelPolisher): Transport, extracellular (part 5 of 21)
Organism: Homo sapiens
2652 reactions and 291 genes.

431. Major Facilitator (Mfs) Tcdb:2.A.1.13.1
   Butyrate [cytosol] + Formate [extracellular space] ⇌ Formate [cytosol] + Butyrate [extracellular space]
   Genes: SLC16A1
   Evidence: PMID 12739169

432. Major Facilitator (Mfs) Tcdb:2.A.1.13.1
   Butyrate [cytosol] + Pyruvate [extracellular space] ⇌ Pyruvate [cytosol] + Butyrate [extracellular space]
   Genes: SLC16A1
   Evidence: PMID 12739169

433. Major Facilitator (Mfs) Tcdb:2.A.1.13.1
   Butyrate [cytosol] + Propionate [extracellular space] ⇌ Propionate [cytosol] + Butyrate [extracellular space]
   Genes: SLC16A1
   Evidence: PMID 12739169

434. Major Facilitator (Mfs) Tcdb:2.A.1.13.1
   Butyrate [cytosol] + (S)-Lactate [extracellular space] ⇌ (S)-Lactate [cytosol] + Butyrate [extracellular space]
   Genes: SLC16A1
   Evidence: PMID 12739169

435. Major Facilitator (Mfs) Tcdb:2.A.1.13.1
   All-Trans-Retinoate [cytosol] + Butyrate [extracellular space] ⇌ Butyrate [cytosol] + All-Trans-Retinoate [extracellular space]
   Genes: SLC16A1
   Evidence: PMID 12739169

436. Major Facilitator (Mfs) Tcdb:2.A.1.13.1
   (R)-3-Hydroxybutyrate [cytosol] + Butyrate [extracellular space] ⇌ (R)-3-Hydroxybutyrate [extracellular space] + Butyrate [cytosol]
   Genes: SLC16A1
   Evidence: PMID 12739169

437. Major Facilitator (Mfs) Tcdb:2.A.1.13.1
   (R)-3-Hydroxybutyrate [cytosol] + Formate [extracellular space] ⇌ (R)-3-Hydroxybutyrate [extracellular space] + Formate [cytosol]
   Genes: SLC16A1
   Evidence: PMID 12739169

438. Major Facilitator (Mfs) Tcdb:2.A.1.13.1
   (R)-3-Hydroxybutyrate [cytosol] + Propionate [extracellular space] ⇌ Propionate [cytosol] + (R)-3-Hydroxybutyrate [extracellular space]
   Genes: SLC16A1
   Evidence: PMID 12739169

439. Major Facilitator (Mfs) Tcdb:2.A.1.13.1
   (R)-3-Hydroxybutyrate [cytosol] + (S)-Lactate [extracellular space] ⇌ (R)-3-Hydroxybutyrate [extracellular space] + (S)-Lactate [cytosol]
   Genes: SLC16A1
   Evidence: PMID 12739169

440. Major Facilitator (Mfs) Tcdb:2.A.1.13.1
   (R)-3-Hydroxybutyrate [cytosol] + All-Trans-Retinoate [extracellular space] ⇌ (R)-3-Hydroxybutyrate [extracellular space] + All-Trans-Retinoate [cytosol]
   Genes: SLC16A1
   Evidence: PMID 12739169

441. Major Facilitator (Mfs) Tcdb:2.A.1.13.1
   All-Trans-Retinoate [cytosol] + Propionate [extracellular space] ⇌ Propionate [cytosol] + All-Trans-Retinoate [extracellular space]
   Genes: SLC16A1
   Evidence: PMID 12739169

442. Major Facilitator (Mfs) Tcdb:2.A.1.13.1
   Propionate [cytosol] + Pyruvate [extracellular space] ⇌ Pyruvate [cytosol] + Propionate [extracellular space]
   Genes: SLC16A1
   Evidence: PMID 12739169

443. Propionate Transport, Diffusion
   Propionate [extracellular space] → Propionate [cytosol]
   Evidence: PMID 8135845

444. Major Facilitator (Mfs) Tcdb:2.A.1.13.1
   (S)-Lactate [cytosol] + Propionate [extracellular space] ⇌ Propionate [cytosol] + (S)-Lactate [extracellular space]
   Genes: SLC16A1
   Evidence: PMID 12739169

445. Major Facilitator (Mfs) Tcdb:2.A.1.13.1
   All-Trans-Retinoate [cytosol] + (S)-Lactate [extracellular space] ⇌ All-Trans-Retinoate [extracellular space] + (S)-Lactate [cytosol]
   Genes: SLC16A1
   Evidence: PMID 12739169

446. Lactate Transport by Smct1
   Sodium [extracellular space] + (S)-Lactate [extracellular space] ⇌ Sodium [cytosol] + (S)-Lactate [cytosol]
   Genes: SLC5A8
   Evidence: PMID 8476015, 9425115

447. Transport of Prostaglandin J2, Lactate Antiport
   (S)-Lactate [extracellular space] + Prostaglandin J2 [cytosol] ⇌ (S)-Lactate [cytosol] + Prostaglandin J2 [extracellular space]
   Evidence: PMID 11997326

448. Transport of Prostaglandin J2, Diffusion
   Prostaglandin J2 [cytosol] ⇌ Prostaglandin J2 [extracellular space]
   Note: no evidence for such reaction,diffusion is assumed.

449. Transport of 6-Oxo-Prostaglandin F1Alpha, Lactate Antiport
   (S)-Lactate [extracellular space] + 6-Oxo-Prostaglandin F1Alpha [cytosol] ⇌ (S)-Lactate [cytosol] + 6-Oxo-Prostaglandin F1Alpha [extracellular space]
   Evidence: PMID 11997326

450. Transport of 15-Deoxy-Pgd2, Antiport with Lactate
   (S)-Lactate [extracellular space] + 15-Deoxy-Pgd2 [cytosol] ⇌ (S)-Lactate [cytosol] + 15-Deoxy-Pgd2 [extracellular space]
   Evidence: PMID 11997326

451. L-Lactate Reversible Transport via Proton Symport
   H+ [extracellular space] + (S)-Lactate [extracellular space] ⇌ H+ [cytosol] + (S)-Lactate [cytosol]
   Genes: SLC16A7 or SLC16A8 or SLC16A1 or SLC16A3 or BSG
   Evidence: PMID 10493836, 10510291, 11101640, 11827462, 12739169, 7835905, 8476015, 9425115, 9508842, 9649795, 9786900, 9824713

452. HMR 9622
   Urate [extracellular space] + (S)-Lactate [cytosol] → Urate [cytosol] + (S)-Lactate [extracellular space]
   Genes: SLC22A12

453. Urate Export from Cytosol
   Urate [cytosol] → Urate [extracellular space]

454. ATP-Binding Cassette (ABC) Tcdb:3.A.1.208.7, EC 2.3.1.86
   H2O [cytosol] + ATP [cytosol] + Urate [cytosol] → H+ [cytosol] + ADP [cytosol] + Orthophosphate [cytosol] + Urate [extracellular space]
   Genes: ABCC4
   Evidence: PMID 16586096

455. Propionate Transport by Smct1
   Sodium [extracellular space] + Propionate [extracellular space] ⇌ Sodium [cytosol] + Propionate [cytosol]
   Genes: SLC5A8

456. Pyruvate Transport by Smct1
   Sodium [extracellular space] + Pyruvate [extracellular space] ⇌ Pyruvate [cytosol] + Sodium [cytosol]
   Genes: SLC5A8

457. Transport of Pyruvate Reversible via Proton Symport
   H+ [extracellular space] + Pyruvate [extracellular space] ⇌ H+ [cytosol] + Pyruvate [cytosol]
   Genes: SLC16A3 or SLC16A7 or SLC16A1
   Evidence: PMID 10510291, 11101640, 12739169, 7835905, 8476015, 9425115, 9508842, 9649795, 9786900, 9824713

458. HMR_8670
   2 Chloride [extracellular space] + Formate [cytosol] → 2 Chloride [cytosol] + Formate [extracellular space]
   Genes: SLC26A6

459. Transport of L-Cysteate, Taurine Transport System
   2 Sodium [extracellular space] + Chloride [extracellular space] + L-Cysteic Acid [extracellular space] ⇌ L-Cysteic Acid [cytosol] + 2 Sodium [cytosol] + Chloride [cytosol]
   Evidence: PMID 4716833

460. 2-Methylbutyrylglycine Transport, Extracellular
   3 Sodium [cytosol] + Chloride [cytosol] + 2-Methylbutyrylglycine [cytosol] ⇌ 3 Sodium [extracellular space] + Chloride [extracellular space] + 2-Methylbutyrylglycine [extracellular space]
   Genes: SLC6A5
   Evidence: PMID 16899062, 2345678, 15817498, 12719981
   Note: N-arachidonyl-glycine is one of a series of N-arachidonyl-amino acids that are derived from arachidonic acid. N-arachidonyl-glycine is produced in a wide range of tissues with greatest abundance in the spinal cord. Here we report that N-arachidonyl-glycine is a reversible and non-competitive inhibitor of glycine transport by GLYT2a, but has little effect on glycine transport by GLYT1b or gamma-amino butyric acid transport by GAT1. It has previously been reported that the activity of GLYT2a is down-regulated by protein kinase C and therefore we investigated whether the actions of N-arachidonyl-

461. Na+-Cl- Symport
   Sodium [extracellular space] + Chloride [extracellular space] → Sodium [cytosol] + Chloride [cytosol]
   Genes: SLC12A3
   Evidence: PMID 12739168, 8528245, 8670281, 8812482

462. 3-Methyl-Crotonyl-Glycine Transport, Extracellular
   3 Sodium [cytosol] + Chloride [cytosol] + 3-Methylcrotonoylglycine [cytosol] ⇌ 3 Sodium [extracellular space] + Chloride [extracellular space] + 3-Methylcrotonoylglycine [extracellular space]
   Genes: SLC6A5
   Evidence: PMID 20649585, 12719981

463. Neurotransmitter:Sodium Symporter (Nss) Tcdb:2.A.22.3.3
   Sodium [extracellular space] + Chloride [extracellular space] + Taurine [extracellular space] → Sodium [cytosol] + Chloride [cytosol] + Taurine [cytosol]
   Genes: SLC6A6
   Evidence: PMID 12719981

464. Isovalerylglycine Transport, Extracellular
   3 Sodium [cytosol] + Chloride [cytosol] + Isovalerylglycine [cytosol] ⇌ 3 Sodium [extracellular space] + Chloride [extracellular space] + Isovalerylglycine [extracellular space]
   Genes: SLC6A5
   Evidence: PMID 20649585, 12719981

465. Transport of L-Oh-Proline by the Apical Imino Amino Acid Transporters in Kidney And Intestine
   2 Sodium [extracellular space] + Chloride [extracellular space] + Trans-4-Hydroxy-L-Proline [extracellular space] → 2 Sodium [cytosol] + Chloride [cytosol] + Trans-4-Hydroxy-L-Proline [cytosol]
   Genes: SLC6A20 and CLTRN
   Evidence: PMID 19657969, 15632147, 18195088, 18400692, 19184091, 16052352
   Note: IMINO transporter is suggested to be a candidate for iminoglycinuria (PMID: 16052352). Associted with collectrin in kidney.

466. Transport of Hydroxy-Proline
   Sodium [extracellular space] + L-Alanine [extracellular space] + Trans-4-Hydroxy-L-Proline [cytosol] → Sodium [cytosol] + L-Alanine [cytosol] + Trans-4-Hydroxy-L-Proline [extracellular space]
   Genes: SLC1A4
   Evidence: PMID 14502423, 17475673
   Note: ASCT1 helps in absorption of hydroxy-proline by aiding in its exit from the enterocytes into the blood stream. The ASCT1 transport system operates as an obligatory amino acid exchanger, Na+ depedant manner. Alaine is the preeferred susbstrate.

467. Transport of Trans-4-Hydroxy-L-Proline
   Trans-4-Hydroxy-L-Proline [extracellular space] ⇌ Trans-4-Hydroxy-L-Proline [mitochondrion]

468. L-Alanine/Glutamine Reversible Antiport
   L-Alanine [extracellular space] + L-Glutamine [cytosol] ⇌ L-Alanine [cytosol] + L-Glutamine [extracellular space]
   Genes: SLC3A2 and SLC7A10
   Evidence: PMID 10734121, 10863037, 14770310

469. L-Alanine/Glycine Reversible Antiport
   L-Alanine [extracellular space] + Glycine [cytosol] ⇌ L-Alanine [cytosol] + Glycine [extracellular space]
   Genes: SLC7A10 and SLC3A2
   Evidence: PMID 10734121, 10863037, 14770310

470. Alanine Transport (Na, H Coupled)
   H+ [cytosol] + 2 Sodium [extracellular space] + L-Alanine [extracellular space] ⇌ H+ [extracellular space] + 2 Sodium [cytosol] + L-Alanine [cytosol]
   Genes: SLC38A5 or SLC38A3
   Evidence: PMID 10823827, 12845534
   Note: SAB based om PMID 10823827

471. L-Alanine/L-Asparagine Na-Dependent Exchange (Asn-L In)
   Sodium [extracellular space] + L-Alanine [cytosol] + L-Asparagine [extracellular space] → Sodium [cytosol] + L-Alanine [extracellular space] + L-Asparagine [cytosol]
   Genes: SLC1A5
   Evidence: PMID 14530974
   Note: SAB  see Kanai and Hediger 2004 (2003), PMID 14530974

472. L-Alanine/L-Asparagine Na-Dependent Exchange (Ala-L In)
   Sodium [extracellular space] + L-Alanine [extracellular space] + L-Asparagine [cytosol] → Sodium [cytosol] + L-Alanine [cytosol] + L-Asparagine [extracellular space]
   Genes: SLC1A5
   Evidence: PMID 14530974
   Note: SAB  see Kanai and Hediger 2004 (2003), PMID 14530974

473. L-Alanine/L-Cysteine Na-Dependent Exchange (Cys-L In)
   Sodium [extracellular space] + L-Alanine [cytosol] + L-Cysteine [extracellular space] → Sodium [cytosol] + L-Alanine [extracellular space] + L-Cysteine [cytosol]
   Genes: SLC1A4 or SLC1A5
   Evidence: PMID 14530974
   Note: SAB  see Kanai and Hediger 2004 (2003), PMID 14530974

474. L-Alanine/L-Cysteine Na-Dependent Exchange (Ala-L In)
   Sodium [extracellular space] + L-Alanine [extracellular space] + L-Cysteine [cytosol] → Sodium [cytosol] + L-Alanine [cytosol] + L-Cysteine [extracellular space]
   Genes: SLC1A4 or SLC1A5
   Evidence: PMID 14530974
   Note: SAB  see Kanai and Hediger 2004 (2003), PMID 14530974

475. L-Alanine/L-Glutamine Na-Dependent Exchange (Gln-L In)
   Sodium [extracellular space] + L-Alanine [cytosol] + L-Glutamine [extracellular space] → Sodium [cytosol] + L-Alanine [extracellular space] + L-Glutamine [cytosol]
   Genes: SLC1A5
   Evidence: PMID 14530974
   Note: SAB  see Kanai and Hediger 2004 (2003), PMID 14530974

476. L-Alanine/L-Glutamine Na-Dependent Exchange (Ala-L In)
   Sodium [extracellular space] + L-Alanine [extracellular space] + L-Glutamine [cytosol] → Sodium [cytosol] + L-Alanine [cytosol] + L-Glutamine [extracellular space]
   Genes: SLC1A5
   Evidence: PMID 14530974
   Note: SAB  see Kanai and Hediger 2004 (2003), PMID 14530974

477. L-Alanine/L-Serine Na-Dependent Exchange (Ser-L In)
   Sodium [extracellular space] + L-Alanine [cytosol] + L-Serine [extracellular space] → Sodium [cytosol] + L-Alanine [extracellular space] + L-Serine [cytosol]
   Genes: SLC1A4 or SLC1A5
   Evidence: PMID 14530974
   Note: SAB  see Kanai and Hediger 2004 (2003), PMID 14530974

478. L-Alanine/L-Serine Na-Dependent Exchange (Ala-L In)
   Sodium [extracellular space] + L-Alanine [extracellular space] + L-Serine [cytosol] → Sodium [cytosol] + L-Alanine [cytosol] + L-Serine [extracellular space]
   Genes: SLC1A4 or SLC1A5
   Evidence: PMID 14530974
   Note: SAB  see Kanai and Hediger 2004 (2003), PMID 14530974

479. L-Alanine/L-Threonine Na-Dependent Exchange (Thr-L In)
   Sodium [extracellular space] + L-Alanine [cytosol] + L-Threonine [extracellular space] → Sodium [cytosol] + L-Alanine [extracellular space] + L-Threonine [cytosol]
   Genes: SLC1A4 or SLC1A5
   Evidence: PMID 14530974
   Note: SAB  see Kanai and Hediger 2004 (2003), PMID 14530974

480. Alanine-Sodium Symporter
   Sodium [extracellular space] + L-Alanine [extracellular space] → Sodium [cytosol] + L-Alanine [cytosol]
   Genes: SLC38A2 or SLC7A2 or SLC6A14 or SLC7A1 or SLC38A1 or SLC38A4 or SLC7A3 or (SLC6A19 and CLTRN) or (SLC6A19 and ACE2)
   Evidence: PMID 10747860, 10891391, 10930503, 11325958, 11342143, 11414754, 11591158, 11891586, 12049641, 1348489, 14770310, 7534987, 8954799
   Note: tv Mendz pg. 201 Reversibility is unclear.

481. Amino Acid-Polyamine-Organocation (Apc) Tcdb:2.A.3.8.1
   L-Alanine [extracellular space] + L-Serine [cytosol] ⇌ L-Alanine [cytosol] + L-Serine [extracellular space]
   Genes: SLC7A5
   Evidence: PMID 14770309, 14770310

482. Amino Acid-Polyamine-Organocation (Apc) Tcdb:2.A.3.8.1
   L-Alanine [extracellular space] + L-Methionine [cytosol] ⇌ L-Alanine [cytosol] + L-Methionine [extracellular space]
   Genes: SLC7A5
   Evidence: PMID 14770309, 14770310

483. Amino Acid-Polyamine-Organocation (Apc) Tcdb:2.A.3.8.1
   L-Alanine [extracellular space] + L-Tryptophan [cytosol] ⇌ L-Alanine [cytosol] + L-Tryptophan [extracellular space]
   Genes: SLC7A5
   Evidence: PMID 14770309, 14770310

484. Amino Acid-Polyamine-Organocation (Apc) Tcdb:2.A.3.8.1
   L-Alanine [extracellular space] + L-Phenylalanine [cytosol] ⇌ L-Alanine [cytosol] + L-Phenylalanine [extracellular space]
   Genes: SLC7A5
   Evidence: PMID 14770309, 14770310

485. Amino Acid-Polyamine-Organocation (Apc) Tcdb:2.A.3.8.1
   L-Alanine [extracellular space] + L-Tyrosine [cytosol] ⇌ L-Alanine [cytosol] + L-Tyrosine [extracellular space]
   Genes: SLC7A5
   Evidence: PMID 14770309, 14770310

486. Amino Acid-Polyamine-Organocation (Apc) Tcdb:2.A.3.8.1
   L-Alanine [extracellular space] + L-Cysteine [cytosol] ⇌ L-Alanine [cytosol] + L-Cysteine [extracellular space]
   Genes: SLC7A5
   Evidence: PMID 14770309, 14770310

487. Amino Acid-Polyamine-Organocation (Apc) Tcdb:2.A.3.8.1
   L-Alanine [extracellular space] + L-Leucine [cytosol] ⇌ L-Alanine [cytosol] + L-Leucine [extracellular space]
   Genes: SLC7A5
   Evidence: PMID 14770309, 14770310

488. Amino Acid-Polyamine-Organocation (Apc) Tcdb:2.A.3.8.1
   L-Alanine [extracellular space] + L-Proline [cytosol] ⇌ L-Alanine [cytosol] + L-Proline [extracellular space]
   Genes: SLC7A5
   Evidence: PMID 14770309, 14770310

489. Amino Acid-Polyamine-Organocation (Apc) Tcdb:2.A.3.8.1
   L-Alanine [extracellular space] + L-Asparagine [cytosol] ⇌ L-Alanine [cytosol] + L-Asparagine [extracellular space]
   Genes: SLC7A5
   Evidence: PMID 14770309, 14770310

490. Amino Acid-Polyamine-Organocation (Apc) Tcdb:2.A.3.8.1
   L-Alanine [extracellular space] + L-Valine [cytosol] ⇌ L-Alanine [cytosol] + L-Valine [extracellular space]
   Genes: SLC7A5
   Evidence: PMID 14770309, 14770310

491. Amino Acid-Polyamine-Organocation (Apc) Tcdb:2.A.3.8.1
   L-Alanine [extracellular space] + L-Threonine [cytosol] ⇌ L-Alanine [cytosol] + L-Threonine [extracellular space]
   Genes: SLC7A5
   Evidence: PMID 14770309, 14770310

492. Amino Acid-Polyamine-Organocation (Apc) Tcdb:2.A.3.8.1
   L-Alanine [extracellular space] + L-Homoserine [cytosol] ⇌ L-Alanine [cytosol] + L-Homoserine [extracellular space]
   Genes: SLC7A5
   Evidence: PMID 14770309, 14770310

493. Amino Acid-Polyamine-Organocation (Apc) Tcdb:2.A.3.8.1
   L-Alanine [extracellular space] + L-Isoleucine [cytosol] ⇌ L-Alanine [cytosol] + L-Isoleucine [extracellular space]
   Genes: SLC7A5
   Evidence: PMID 14770309, 14770310

494. Y+Lat2 Utilized Transport
   Sodium [extracellular space] + L-Alanine [cytosol] + Glycine [extracellular space] → Sodium [cytosol] + L-Alanine [extracellular space] + Glycine [cytosol]
   Genes: SLC7A6
   Evidence: PMID 14770309, 14770310

495. L-Alanine/L-Threonine Na-Dependent Exchange (Ala-L In)
   Sodium [extracellular space] + L-Alanine [extracellular space] + L-Threonine [cytosol] → Sodium [cytosol] + L-Alanine [cytosol] + L-Threonine [extracellular space]
   Genes: SLC1A4 or SLC1A5
   Evidence: PMID 14530974
   Note: SAB  see Kanai and Hediger 2004 (2003), PMID 14530974

496. Y+Lat2 Utilized Transport
   Sodium [extracellular space] + L-Alanine [cytosol] + L-Methionine [extracellular space] → Sodium [cytosol] + L-Alanine [extracellular space] + L-Methionine [cytosol]
   Genes: SLC7A6
   Evidence: PMID 14770309, 14770310

497. Y+Lat2 Utilized Transport
   Sodium [extracellular space] + L-Alanine [extracellular space] + Glycine [cytosol] → Sodium [cytosol] + L-Alanine [cytosol] + Glycine [extracellular space]
   Genes: SLC7A6
   Evidence: PMID 14770309, 14770310

498. Y+Lat2 Utilized Transport
   Sodium [extracellular space] + L-Alanine [cytosol] + L-Tryptophan [extracellular space] → Sodium [cytosol] + L-Alanine [extracellular space] + L-Tryptophan [cytosol]
   Genes: SLC7A6
   Evidence: PMID 14770309, 14770310

499. Y+Lat2 Utilized Transport
   Sodium [extracellular space] + L-Alanine [extracellular space] + L-Methionine [cytosol] → Sodium [cytosol] + L-Alanine [cytosol] + L-Methionine [extracellular space]
   Genes: SLC7A6
   Evidence: PMID 14770309, 14770310

500. Y+Lat2 Utilized Transport
   Sodium [extracellular space] + L-Alanine [cytosol] + L-Phenylalanine [extracellular space] → Sodium [cytosol] + L-Alanine [extracellular space] + L-Phenylalanine [cytosol]
   Genes: SLC7A6
   Evidence: PMID 14770309, 14770310

501. Y+Lat2 Utilized Transport
   Sodium [extracellular space] + L-Alanine [extracellular space] + L-Tryptophan [cytosol] → Sodium [cytosol] + L-Alanine [cytosol] + L-Tryptophan [extracellular space]
   Genes: SLC7A6
   Evidence: PMID 14770309, 14770310

502. Y+Lat2 Utilized Transport
   Sodium [extracellular space] + L-Alanine [cytosol] + L-Tyrosine [extracellular space] → Sodium [cytosol] + L-Alanine [extracellular space] + L-Tyrosine [cytosol]
   Genes: SLC7A6
   Evidence: PMID 14770309, 14770310

503. Y+Lat2 Utilized Transport
   Sodium [extracellular space] + L-Alanine [extracellular space] + L-Phenylalanine [cytosol] → Sodium [cytosol] + L-Alanine [cytosol] + L-Phenylalanine [extracellular space]
   Genes: SLC7A6
   Evidence: PMID 14770309, 14770310

504. Y+Lat2 Utilized Transport
   Sodium [extracellular space] + L-Alanine [cytosol] + L-Leucine [extracellular space] → Sodium [cytosol] + L-Alanine [extracellular space] + L-Leucine [cytosol]
   Genes: SLC7A6
   Evidence: PMID 14770309, 14770310

505. Y+Lat2 Utilized Transport
   Sodium [extracellular space] + L-Alanine [extracellular space] + L-Tyrosine [cytosol] → Sodium [cytosol] + L-Alanine [cytosol] + L-Tyrosine [extracellular space]
   Genes: SLC7A6
   Evidence: PMID 14770309, 14770310

506. Y+Lat2 Utilized Transport
   Sodium [extracellular space] + L-Alanine [cytosol] + L-Proline [extracellular space] → Sodium [cytosol] + L-Alanine [extracellular space] + L-Proline [cytosol]
   Genes: SLC7A6
   Evidence: PMID 14770309, 14770310

507. Y+Lat2 Utilized Transport
   Sodium [extracellular space] + L-Alanine [extracellular space] + L-Leucine [cytosol] → Sodium [cytosol] + L-Alanine [cytosol] + L-Leucine [extracellular space]
   Genes: SLC7A6
   Evidence: PMID 14770309, 14770310

508. Y+Lat2 Utilized Transport
   Sodium [extracellular space] + L-Alanine [cytosol] + L-Valine [extracellular space] → Sodium [cytosol] + L-Alanine [extracellular space] + L-Valine [cytosol]
   Genes: SLC7A6
   Evidence: PMID 14770309, 14770310

509. Y+Lat2 Utilized Transport
   Sodium [extracellular space] + L-Alanine [extracellular space] + L-Proline [cytosol] → Sodium [cytosol] + L-Alanine [cytosol] + L-Proline [extracellular space]
   Genes: SLC7A6
   Evidence: PMID 14770309, 14770310

510. Y+Lat2 Utilized Transport
   Sodium [extracellular space] + L-Alanine [cytosol] + L-Homoserine [extracellular space] → Sodium [cytosol] + L-Alanine [extracellular space] + L-Homoserine [cytosol]
   Genes: SLC7A6
   Evidence: PMID 14770309, 14770310

511. Y+Lat2 Utilized Transport
   Sodium [extracellular space] + L-Alanine [extracellular space] + L-Valine [cytosol] → Sodium [cytosol] + L-Alanine [cytosol] + L-Valine [extracellular space]
   Genes: SLC7A6
   Evidence: PMID 14770309, 14770310

512. Y+Lat2 Utilized Transport
   Sodium [extracellular space] + L-Alanine [cytosol] + L-Isoleucine [extracellular space] → Sodium [cytosol] + L-Alanine [extracellular space] + L-Isoleucine [cytosol]
   Genes: SLC7A6
   Evidence: PMID 14770309, 14770310

513. Y+Lat2 Utilized Transport
   Sodium [extracellular space] + L-Alanine [extracellular space] + L-Homoserine [cytosol] → Sodium [cytosol] + L-Alanine [cytosol] + L-Homoserine [extracellular space]
   Genes: SLC7A6
   Evidence: PMID 14770309, 14770310

514. Amino Acid-Polyamine-Organocation (Apc) Tcdb:2.A.3.8.15
   L-Alanine [cytosol] + L-Lysine [extracellular space] → L-Alanine [extracellular space] + L-Lysine [cytosol]
   Genes: SLC7A9
   Evidence: PMID 14770309, 14770310

515. Y+Lat2 Utilized Transport
   Sodium [extracellular space] + L-Alanine [extracellular space] + L-Isoleucine [cytosol] → Sodium [cytosol] + L-Alanine [cytosol] + L-Isoleucine [extracellular space]
   Genes: SLC7A6
   Evidence: PMID 14770309, 14770310

516. Amino Acid-Polyamine-Organocation (Apc) Tcdb:2.A.3.8.15
   L-Alanine [cytosol] + L-Arginine [extracellular space] → L-Alanine [extracellular space] + L-Arginine [cytosol]
   Genes: SLC7A9
   Evidence: PMID 14770309, 14770310

517. Y+Lat2 Utilized Transport
   Sodium [extracellular space] + L-Alanine [extracellular space] + L-Lysine [cytosol] → Sodium [cytosol] + L-Alanine [cytosol] + L-Lysine [extracellular space]
   Genes: SLC7A6
   Evidence: PMID 14770309, 14770310

518. Amino Acid-Polyamine-Organocation (Apc) Tcdb:2.A.3.8.15
   L-Alanine [cytosol] + L-Histidine [extracellular space] → L-Alanine [extracellular space] + L-Histidine [cytosol]
   Genes: SLC7A9
   Evidence: PMID 14770309, 14770310

519. Y+Lat2 Utilized Transport
   Sodium [extracellular space] + L-Alanine [extracellular space] + L-Arginine [cytosol] → Sodium [cytosol] + L-Alanine [cytosol] + L-Arginine [extracellular space]
   Genes: SLC7A6
   Evidence: PMID 14770309, 14770310

520. Amino Acid-Polyamine-Organocation (Apc) Tcdb:2.A.3.8.15
   L-Alanine [cytosol] + L-Citrulline [extracellular space] → L-Alanine [extracellular space] + L-Citrulline [cytosol]
   Genes: SLC7A9
   Evidence: PMID 14770309, 14770310

521. Y+Lat2 Utilized Transport
   Sodium [extracellular space] + Ornithine [cytosol] + L-Alanine [extracellular space] → Sodium [cytosol] + L-Alanine [cytosol] + Ornithine [extracellular space]
   Genes: SLC7A6
   Evidence: PMID 14770309, 14770310

522. Hydrolysis of Alanylalanine
   H2O + D-Alanyl-D-Alanine ⇌ 2 L-Alanine  (cytosol)
   Genes: CNDP1 or CNDP2
   Evidence: PMID 6993048, 4919261, 20178671, 12473676
   Note: Dipeptides and tripeptides enter the brush border of the intestinal mucosal cells, where they are hydrolyzed to free amino acids, which are then transported into hepatic portal vein. Peptides entering by transcellular or paracellular mechanisms elicit allergic reactions to food (Robert K. Murray, David A. Bender, Kathleen M. Botham, Peter J. kennelly, Victor W. Rodwell, P. Anthony Weil (2009) 28th edition, Harpers illustrated biochemistry,Mc Graw Hill, page 462). formation and hydrolysis of diglycine is a reversible process (David L. Nelson, Michael M. Cox, Lehniniger principles of biochemistr

523. Transport of L-Cystine in Exchange of L-Alanine by B0, +At Transporter
   L-Alanine [cytosol] + L-Cystine [extracellular space] → L-Alanine [extracellular space] + L-Cystine [cytosol]
   Genes: SLC7A9 and SLC3A1
   Evidence: PMID 10958334, 19184091, 18195088, 11546643
   Note: sodium independant antiport transport system, exchanges di-basic amino acids into the cells and neutral amino acids out of the cell. Located on the apical surfaces of transporting epithelia. Cellular localization being small intestine, kidney (proximal tubule), lung, placenta, brain and thymus. Requires the heterodimerization with rBAT glycoprotein. (PMID: 10958334).

524. Y+Lat2 Utilized Transport
   Sodium [extracellular space] + L-Alanine [extracellular space] + L-Histidine [cytosol] → Sodium [cytosol] + L-Alanine [cytosol] + L-Histidine [extracellular space]
   Genes: SLC7A6
   Evidence: PMID 14770309, 14770310

525. Antiport of L-Ornithine and L-Alanine by B0, +At Transporter
   L-Alanine [cytosol] + Ornithine [extracellular space] → Ornithine [cytosol] + L-Alanine [extracellular space]
   Genes: SLC7A9 and SLC3A1
   Evidence: PMID 10958334, 19184091, 18195088, 11546643
   Note: sodium independant antiport transport system, exchanges di-basic amino acids into the cells and neutral amino acids out of the cell. Located on the apical surfaces of transporting epithelia. Cellular localization being small intestine, kidney (proximal tubule), lung, placenta, brain and thymus. Requires the heterodimerization with rBAT glycoprotein. (PMID: 10958334).

526. Y+Lat2 Utilized Transport
   Sodium [extracellular space] + L-Alanine [extracellular space] + L-Citrulline [cytosol] → Sodium [cytosol] + L-Alanine [cytosol] + L-Citrulline [extracellular space]
   Genes: SLC7A6
   Evidence: PMID 14770309, 14770310

527. Transport of Alanine via Pat4
   L-Alanine [extracellular space] ⇌ L-Alanine [cytosol]
   Genes: SLC36A4

528. L-Alanine Reversible Transport via Proton Symport
   H+ [extracellular space] + L-Alanine [extracellular space] ⇌ H+ [cytosol] + L-Alanine [cytosol]
   Genes: SLC36A2 or SLC36A1
   Evidence: PMID 11390972, 11959859

529. Amino Acid-Polyamine-Organocation (Apc) Tcdb:2.A.3.3.2
   L-Citrulline [cytosol] ⇌ L-Citrulline [extracellular space]
   Genes: SLC7A2
   Evidence: PMID 10049700, 10072483, 10391915, 10574970, 11004451, 11311135, 11389679, 11557028, 11564694, 11742812, 11827462, 12117417, 12824232, 12883891, 14574404, 14770310, 15465786, 16082501, 16288981, 17466261, 1904693, 4424190, 6432599, 7690540, 7718542, 9751058, 9759917, 9868191

530. Amino Acid-Polyamine-Organocation (Apc) Tcdb:2.A.3.8.15
   L-Citrulline [cytosol] + Ornithine [extracellular space] ⇌ Ornithine [cytosol] + L-Citrulline [extracellular space]
   Genes: SLC7A9
   Evidence: PMID 14770309, 14770310

531. Y+Lat2 Utilized Transport
   L-Lysine [extracellular space] + L-Citrulline [cytosol] ⇌ L-Lysine [cytosol] + L-Citrulline [extracellular space]
   Genes: SLC7A6
   Evidence: PMID 14770309, 14770310

532. Y+Lat2 Utilized Transport
   L-Arginine [extracellular space] + L-Citrulline [cytosol] ⇌ L-Arginine [cytosol] + L-Citrulline [extracellular space]
   Genes: SLC7A6
   Evidence: PMID 14770309, 14770310

533. Y+Lat2 Utilized Transport
   L-Arginine [extracellular space] + L-Histidine [cytosol] ⇌ L-Arginine [cytosol] + L-Histidine [extracellular space]
   Genes: SLC7A6
   Evidence: PMID 14770309, 14770310

534. Y+Lat2 Utilized Transport
   Sodium [extracellular space] + Glycine [extracellular space] + L-Arginine [cytosol] → Sodium [cytosol] + Glycine [cytosol] + L-Arginine [extracellular space]
   Genes: SLC7A6
   Evidence: PMID 14770309, 14770310

535. Arginine/Lysine Exchanger (Arg In)
   L-Lysine [cytosol] + L-Arginine [extracellular space] → L-Lysine [extracellular space] + L-Arginine [cytosol]
   Genes: SLC7A6 and SLC3A2
   Evidence: PMID 14770310
   Note: SAB  see PMID 14770310

536. Y+Lat2 Utilized Transport
   Sodium [extracellular space] + L-Glutamine [extracellular space] + L-Arginine [cytosol] → Sodium [cytosol] + L-Glutamine [cytosol] + L-Arginine [extracellular space]
   Genes: SLC7A6
   Evidence: PMID 14770309, 14770310

537. L-Arginine Transport in via Sodium Symport
   Sodium [extracellular space] + L-Arginine [extracellular space] → Sodium [cytosol] + L-Arginine [cytosol]
   Genes: SLC6A14
   Evidence: PMID 11133652, 12719981

538. Y+Lat2 Utilized Transport
   Sodium [extracellular space] + L-Serine [extracellular space] + L-Arginine [cytosol] → Sodium [cytosol] + L-Serine [cytosol] + L-Arginine [extracellular space]
   Genes: SLC7A6
   Evidence: PMID 14770309, 14770310

539. Amino Acid-Polyamine-Organocation (Apc) Tcdb:2.A.3.8.15
   Glycine [cytosol] + L-Arginine [extracellular space] → Glycine [extracellular space] + L-Arginine [cytosol]
   Genes: SLC7A9
   Evidence: PMID 14770309, 14770310

540. Y+Lat2 Utilized Transport
   Sodium [extracellular space] + L-Arginine [cytosol] + L-Methionine [extracellular space] → Sodium [cytosol] + L-Arginine [extracellular space] + L-Methionine [cytosol]
   Genes: SLC7A6
   Evidence: PMID 14770309, 14770310

541. Amino Acid-Polyamine-Organocation (Apc) Tcdb:2.A.3.8.15
   L-Glutamine [cytosol] + L-Arginine [extracellular space] → L-Glutamine [extracellular space] + L-Arginine [cytosol]
   Genes: SLC7A9
   Evidence: PMID 14770309, 14770310

542. Y+Lat2 Utilized Transport
   Sodium [extracellular space] + L-Arginine [cytosol] + L-Tryptophan [extracellular space] → Sodium [cytosol] + L-Arginine [extracellular space] + L-Tryptophan [cytosol]
   Genes: SLC7A6
   Evidence: PMID 14770309, 14770310

543. Amino Acid-Polyamine-Organocation (Apc) Tcdb:2.A.3.8.15
   L-Serine [cytosol] + L-Arginine [extracellular space] → L-Serine [extracellular space] + L-Arginine [cytosol]
   Genes: SLC7A9
   Evidence: PMID 14770309, 14770310

544. Y+Lat2 Utilized Transport
   Sodium [extracellular space] + L-Arginine [cytosol] + L-Phenylalanine [extracellular space] → Sodium [cytosol] + L-Arginine [extracellular space] + L-Phenylalanine [cytosol]
   Genes: SLC7A6
   Evidence: PMID 14770309, 14770310

545. Amino Acid-Polyamine-Organocation (Apc) Tcdb:2.A.3.8.15
   L-Arginine [extracellular space] + L-Methionine [cytosol] → L-Arginine [cytosol] + L-Methionine [extracellular space]
   Genes: SLC7A9
   Evidence: PMID 14770309, 14770310

546. Y+Lat2 Utilized Transport
   Sodium [extracellular space] + L-Arginine [cytosol] + L-Tyrosine [extracellular space] → Sodium [cytosol] + L-Arginine [extracellular space] + L-Tyrosine [cytosol]
   Genes: SLC7A6
   Evidence: PMID 14770309, 14770310

547. Amino Acid-Polyamine-Organocation (Apc) Tcdb:2.A.3.8.15
   L-Arginine [extracellular space] + L-Tryptophan [cytosol] → L-Arginine [cytosol] + L-Tryptophan [extracellular space]
   Genes: SLC7A9
   Evidence: PMID 14770309, 14770310

548. Y+Lat2 Utilized Transport
   Sodium [extracellular space] + L-Cysteine [extracellular space] + L-Arginine [cytosol] → Sodium [cytosol] + L-Cysteine [cytosol] + L-Arginine [extracellular space]
   Genes: SLC7A6
   Evidence: PMID 14770309, 14770310

549. Amino Acid-Polyamine-Organocation (Apc) Tcdb:2.A.3.8.15
   L-Arginine [extracellular space] + L-Phenylalanine [cytosol] → L-Arginine [cytosol] + L-Phenylalanine [extracellular space]
   Genes: SLC7A9
   Evidence: PMID 14770309, 14770310

550. Y+Lat2 Utilized Transport
   Sodium [extracellular space] + L-Arginine [cytosol] + L-Leucine [extracellular space] → Sodium [cytosol] + L-Arginine [extracellular space] + L-Leucine [cytosol]
   Genes: SLC7A6
   Evidence: PMID 14770309, 14770310

551. Amino Acid-Polyamine-Organocation (Apc) Tcdb:2.A.3.8.15
   L-Arginine [extracellular space] + L-Tyrosine [cytosol] → L-Arginine [cytosol] + L-Tyrosine [extracellular space]
   Genes: SLC7A9
   Evidence: PMID 14770309, 14770310

552. Y+Lat2 Utilized Transport
   Sodium [extracellular space] + L-Arginine [cytosol] + L-Proline [extracellular space] → Sodium [cytosol] + L-Arginine [extracellular space] + L-Proline [cytosol]
   Genes: SLC7A6
   Evidence: PMID 14770309, 14770310

553. Amino Acid-Polyamine-Organocation (Apc) Tcdb:2.A.3.8.15
   L-Cysteine [cytosol] + L-Arginine [extracellular space] → L-Cysteine [extracellular space] + L-Arginine [cytosol]
   Genes: SLC7A9
   Evidence: PMID 14770309, 14770310

554. Y+Lat2 Utilized Transport
   Sodium [extracellular space] + L-Asparagine [extracellular space] + L-Arginine [cytosol] → Sodium [cytosol] + L-Asparagine [cytosol] + L-Arginine [extracellular space]
   Genes: SLC7A6
   Evidence: PMID 14770309, 14770310

555. Amino Acid-Polyamine-Organocation (Apc) Tcdb:2.A.3.8.15
   L-Arginine [extracellular space] + L-Leucine [cytosol] → L-Arginine [cytosol] + L-Leucine [extracellular space]
   Genes: SLC7A9
   Evidence: PMID 14770309, 14770310

556. Y+Lat2 Utilized Transport
   Sodium [extracellular space] + L-Arginine [cytosol] + L-Valine [extracellular space] → Sodium [cytosol] + L-Arginine [extracellular space] + L-Valine [cytosol]
   Genes: SLC7A6
   Evidence: PMID 14770309, 14770310

557. Amino Acid-Polyamine-Organocation (Apc) Tcdb:2.A.3.8.15
   L-Arginine [extracellular space] + L-Proline [cytosol] → L-Arginine [cytosol] + L-Proline [extracellular space]
   Genes: SLC7A9
   Evidence: PMID 14770309, 14770310

558. Y+Lat2 Utilized Transport
   Sodium [extracellular space] + L-Threonine [extracellular space] + L-Arginine [cytosol] → Sodium [cytosol] + L-Threonine [cytosol] + L-Arginine [extracellular space]
   Genes: SLC7A6
   Evidence: PMID 14770309, 14770310

559. Amino Acid-Polyamine-Organocation (Apc) Tcdb:2.A.3.8.15
   L-Asparagine [cytosol] + L-Arginine [extracellular space] → L-Asparagine [extracellular space] + L-Arginine [cytosol]
   Genes: SLC7A9
   Evidence: PMID 14770309, 14770310

560. Y+Lat2 Utilized Transport
   Sodium [extracellular space] + L-Arginine [cytosol] + L-Homoserine [extracellular space] → Sodium [cytosol] + L-Arginine [extracellular space] + L-Homoserine [cytosol]
   Genes: SLC7A6
   Evidence: PMID 14770309, 14770310

561. Amino Acid-Polyamine-Organocation (Apc) Tcdb:2.A.3.8.15
   L-Arginine [extracellular space] + L-Valine [cytosol] → L-Arginine [cytosol] + L-Valine [extracellular space]
   Genes: SLC7A9
   Evidence: PMID 14770309, 14770310

562. Y+Lat2 Utilized Transport
   Sodium [extracellular space] + L-Arginine [cytosol] + L-Isoleucine [extracellular space] → Sodium [cytosol] + L-Arginine [extracellular space] + L-Isoleucine [cytosol]
   Genes: SLC7A6
   Evidence: PMID 14770309, 14770310

563. Amino Acid-Polyamine-Organocation (Apc) Tcdb:2.A.3.8.15
   L-Threonine [cytosol] + L-Arginine [extracellular space] → L-Threonine [extracellular space] + L-Arginine [cytosol]
   Genes: SLC7A9
   Evidence: PMID 14770309, 14770310

564. Transport of Alanine by Y+Lat1 Or Y+Lat2 with Symporter of H
   H+ [extracellular space] + L-Alanine [extracellular space] + L-Arginine [cytosol] → H+ [cytosol] + L-Alanine [cytosol] + L-Arginine [extracellular space]
   Genes: (SLC3A2 and SLC7A6) or (SLC7A7 and SLC3A2)
   Evidence: PMID 11546643, 18195088
   Note: y+LAT1 and y+LAT2 transporters requires CD98 for sequesterization to the plasma membrane. Acts as an amino acid exchanger, with influx of neutral aminoa acids and efflux of cationic amino acid, requires Na+ for optimal activity. Can also operate with H+ in absence of Na+ (PMID: 11546643).

565. Amino Acid-Polyamine-Organocation (Apc) Tcdb:2.A.3.8.15
   L-Arginine [extracellular space] + L-Homoserine [cytosol] → L-Arginine [cytosol] + L-Homoserine [extracellular space]
   Genes: SLC7A9
   Evidence: PMID 14770309, 14770310

566. Transport of Glutamine by Y+Lat1 Or Y+Lat2 with Symporter of H
   H+ [extracellular space] + L-Glutamine [extracellular space] + L-Arginine [cytosol] → H+ [cytosol] + L-Glutamine [cytosol] + L-Arginine [extracellular space]
   Genes: (SLC3A2 and SLC7A6) or (SLC7A7 and SLC3A2)
   Evidence: PMID 11546643, 18195088
   Note: y+LAT1 and y+LAT2 transporters requires CD98 for sequesterization to the plasma membrane. Acts as an amino acid exchanger, with influx of neutral aminoa acids and efflux of cationic amino acid, requires Na+ for optimal activity. Can also operate with H+ in absence of Na+ (PMID: 11546643).